GCA_013009555.1 (dienerlab/2026_strain_course): pentose phosphate pathway (non-oxidative branch) II
Organism: an organism or community that the file does not name
19 reactions and 10 genes.

1. diphosphate:D-fructose-6-phosphate 1-phosphotransferase, EC 2.7.1.90
   PPi + D-fructose-6-phosphate -> H+ + Phosphate + D-fructose-1,6-bisphosphate  (cytosol)
   Genes: CP046176_1_1415 or CP046176_1_4340 or CP046176_1_670 or CP046176_1_708 or CP046176_1_968
   KEGG R00764; MetaNetX MNXR106672

2. D-fructose-1,6-bisphosphate D-glyceraldehyde-3-phosphate-lyase (glycerone-phosphate-forming), EC 4.1.2.13
   D-fructose-1,6-bisphosphate <-> Glycerone-phosphate + Glyceraldehyde3-phosphate  (cytosol)
   Genes: CP046176_1_1411 or CP046176_1_425 or CP046176_1_619
   KEGG R01068; MetaNetX MNXR99459

3. Sedoheptulose 1,7-bisphosphate D-glyceraldehyde-3-phosphate-lyase, EC 4.1.2.13
   Sedoheptulose 1,7-bisphosphate <-> Glycerone-phosphate + D-Erythrose4-phosphate  (cytosol)
   Genes: CP046176_1_1411 or CP046176_1_425 or CP046176_1_619
   KEGG R01829; MetaNetX MNXR99461

4. D-Fructose 1-phosphate D-glyceraldehyde-3-phosphate-lyase, EC 4.1.2.13
   D-fructose-1-phosphate <-> Glycerone-phosphate + D-Glyceraldehyde  (cytosol)
   Genes: CP046176_1_1411 or CP046176_1_425 or CP046176_1_619
   KEGG R02568; MetaNetX MNXR99460

5. beta-D-fructose-1,6-bisphosphate D-glyceraldehyde-3-phosphate-lyase (glycerone-phosphate-forming), EC 4.1.2.13
   1,6-di-O-phosphonato-beta-D-fructofuranose <-> Glycerone-phosphate + Glyceraldehyde3-phosphate  (cytosol)
   Genes: CP046176_1_1411 or CP046176_1_425 or CP046176_1_619

6. D-Fructose 6-phosphate:D-glyceraldehyde-3-phosphate glycolaldehyde transferase, EC 2.2.1.1
   D-fructose-6-phosphate + Glyceraldehyde3-phosphate <-> D-Xylulose5-phosphate + D-Erythrose4-phosphate  (cytosol)
   Genes: CP046176_1_996
   KEGG R01067; MetaNetX MNXR106812

7. D-Ribulose-5-phosphate 3-epimerase, EC 5.1.3.1
   D-Ribulose5-phosphate <-> D-Xylulose5-phosphate  (cytosol)
   Genes: CP046176_1_3285
   KEGG R01529; MetaNetX MNXR104083

8. Sedoheptulose-7-phosphate:D-glyceraldehyde-3-phosphate glycolaldehyde transferase, EC 2.2.1.1
   Glyceraldehyde3-phosphate + Sedoheptulose7-phosphate <-> ribose-5-phosphate + D-Xylulose5-phosphate  (cytosol)
   Genes: CP046176_1_996
   MetaNetX MNXR107105

9. D-ribose-5-phosphate aldose-ketose-isomerase, EC 5.3.1.6
   ribose-5-phosphate <-> D-Ribulose5-phosphate  (cytosol)
   MetaNetX MNXR106809

10. D-ribose-5-phosphate aldose-ketose-isomerase, EC 5.3.1.6
   alpha-D-Ribose 5-phosphate <-> D-Ribulose5-phosphate  (cytosol)

11. sedoheptulose-7-phosphate:D-glyceraldehyde-3-phosphate glycolaldehydetransferase, EC 2.2.1.1
   ribose-5-phosphate + Aminofructose 6-phosphate <-> Sedoheptulose7-phosphate + Iminoerythrose 4-phosphate  (cytosol)
   Genes: CP046176_1_996
   MetaNetX MNXR110376

12. D-Sedoheptulose-7-phosphate:thiamin diphosphate glycolaldehydetransferase, EC 2.2.1.1
   TPP + Sedoheptulose7-phosphate <-> ribose-5-phosphate + 2-(1,2-Dihydroxyethyl)-TPP  (cytosol)
   Genes: CP046176_1_996
   MetaNetX MNXR110600

13. D-xylulose-5-phosphate:thiamin diphosphate glycolaldehydetransferase, EC 2.2.1.1
   TPP + D-Xylulose5-phosphate <-> Glyceraldehyde3-phosphate + 2-(1,2-Dihydroxyethyl)-TPP  (cytosol)
   Genes: CP046176_1_996
   KEGG R06861; MetaNetX MNXR110598

14. Sedoheptulose-7-phosphate:D-glyceraldehyde-3-phosphate glycolaldehyde transferase, EC 2.2.1.1
   Glyceraldehyde3-phosphate + Sedoheptulose7-phosphate <-> D-Xylulose5-phosphate + alpha-D-Ribose 5-phosphate  (cytosol)
   Genes: CP046176_1_996

15. beta-D-Fructose 6-phosphate:D-glyceraldehyde-3-phosphate glycolaldehyde transferase, EC 2.2.1.1
   Glyceraldehyde3-phosphate + 6-O-phosphonato-beta-D-fructofuranose <-> D-Xylulose5-phosphate + D-Erythrose4-phosphate  (cytosol)
   Genes: CP046176_1_996

16. sedoheptulose-7-phosphate:D-glyceraldehyde-3-phosphate glycolaldehydetransferase, EC 2.2.1.1
   Aminofructose 6-phosphate + alpha-D-Ribose 5-phosphate <-> Sedoheptulose7-phosphate + Iminoerythrose 4-phosphate  (cytosol)
   Genes: CP046176_1_996

17. D-Sedoheptulose-7-phosphate:thiamin diphosphate glycolaldehydetransferase, EC 2.2.1.1
   TPP + Sedoheptulose7-phosphate <-> 2-(1,2-Dihydroxyethyl)-TPP + alpha-D-Ribose 5-phosphate  (cytosol)
   Genes: CP046176_1_996

18. diphosphate:beta-D-fructose-6-phosphate 1-phosphotransferase, EC 2.7.1.90
   PPi + 6-O-phosphonato-beta-D-fructofuranose -> H+ + Phosphate + 1,6-di-O-phosphonato-beta-D-fructofuranose  (cytosol)
   Genes: CP046176_1_1415 or CP046176_1_4340 or CP046176_1_670 or CP046176_1_708 or CP046176_1_968

19. Ribulose Phosphate 3 Epimerase, EC 5.1.3.1
   L-ribulose-5-phosphate <-> L-Xylulose 5-phosphate  (cytosol)
   Genes: CP046176_1_3285

Genes: CP046176_1_1415, CP046176_1_4340, CP046176_1_670, CP046176_1_708, CP046176_1_968, CP046176_1_996, CP046176_1_1411, CP046176_1_425, CP046176_1_619, CP046176_1_3285